Pantothenate and CoA biosynthesis in Butyrivibrio proteoclasticus B316
Subsystem of KBase model GCF_000145035.1, a genome-scale metabolic model of Butyrivibrio proteoclasticus B316. It holds 11 reactions and 7 genes.
The model file names no subsystems; reactions are grouped by the subsystem or pathway that their identifiers have in BiGG, VMH, KEGG or MetaCyc, so a group may be only a fragment of its pathway.

reaction | equation | compartment | EC | gene rule | PMID
ATP:pantothenate 4'-phosphotransferase | ATP + PAN <=> ADP + H+ + 4-phosphopantothenate | cytosol | 2.7.1.33 | BPR_RS14010 and BPR_RS10455 | -
(R)-4'-Phosphopantothenate:L-cysteine ligase | CTP + L-Cysteine + 4-phosphopantothenate => PPi + CMP + 2 H+ + (R)-4'-Phosphopantothenoyl-L-cysteine | cytosol | 6.3.2.5 | BPR_RS10450 | -
N-[(R)-4'-Phosphopantothenoyl]-L-cysteine carboxy-lyase | H+ + (R)-4'-Phosphopantothenoyl-L-cysteine => CO2 + Phosphopantetheine | cytosol | 4.1.1.36 | BPR_RS10450 | -
ATP:pantetheine-4'-phosphate adenylyltransferase | ATP + Phosphopantetheine <=> PPi + Dephospho-CoA | cytosol | 2.7.7.3 | BPR_RS07410 | -
ATP:dephospho-CoA 3'-phosphotransferase | ATP + Dephospho-CoA => ADP + CoA + H+ | cytosol | 2.7.1.24 | BPR_RS08195 | -
(R)-4'-Phosphopantothenate:L-cysteine ligase | ATP + L-Cysteine + 4-phosphopantothenate => PPi + AMP + 2 H+ + (R)-4'-Phosphopantothenoyl-L-cysteine | cytosol | 6.3.2.5, 6.3.2.51 | BPR_RS10450 | -
(R)-Pantoate:NADP+ 2-oxidoreductase | NADP + Pantoate <=> NADPH + H+ + 2-Dehydropantoate | cytosol | 1.1.1.169 | BPR_RS08420 | -
2,3-Dihydroxy-3-methylbutanoate:NADP+ oxidoreductase (isomerizing) | NADPH + H+ + ALCTT <=> NADP + 2,3-Dihydroxy-isovalerate | cytosol | 1.1.1.86 | BPR_RS08420 | -
2,3-Dihydroxy-3-methylbutanoate hydro-lyase | 2,3-Dihydroxy-isovalerate => H2O + 3-Methyl-2-oxobutanoate | cytosol | 4.2.1.9 | BPR_RS06810 | -
5,10-Methylenetetrahydrofolate:3-methyl-2-oxobutanoate hydroxymethyltransferase | H2O + 3-Methyl-2-oxobutanoate + 5-10-Methylenetetrahydrofolate => Tetrahydrofolate + 2-Dehydropantoate | cytosol | 2.1.2.11 | - | -
CoA:apo-[acyl-carrier-protein] pantetheinephosphotransferase | CoA + apo-ACP => Adenosine 3-5-bisphosphate + ACP | cytosol | 2.7.8.-, 2.7.8.7 | - | -